A KEGG organism pathway
Organism: Burkholderia vietnamiensis LMG 10929 (Prokaryotes > Bacteria > Betaproteobacteria > Burkholderia)
The steps and any description are KEGG's general ones. This genome's genes are matched to them by orthology.

Genes
* ligD (AK36_5227): DNA ligase D [K01971; EC 6.5.1.1]
* AK36_5226: DNA end-binding protein Ku [K10979]

This pathway is Non-homologous end-joining - Burkholderia vietnamiensis LMG 10929.
KEGG pathway bve03450
Class: Genetic Information Processing > Replication and repair
